One subsystem of AGORA2 Streptococcus agalactiae CCUG 44110, a genome-scale metabolic model of Streptococcus agalactiae CCUG 44110, version 2.01: 465 reactions and 127 genes (part 2 of 3).

- meso-2,6-Diaminoheptanedioate [extracellular space] + ATP [cytosol] + Water [cytosol] => meso-2,6-Diaminoheptanedioate [cytosol] + ADP [cytosol] + proton [cytosol] + hydrogenphosphate [cytosol]. M-diaminopimelic acid ABC transport, no gene assigned.
- Diclofenac Acyl Glucuronide [extracellular space] + proton [extracellular space] => Diclofenac Acyl Glucuronide [cytosol] + proton [cytosol]. Glucuronate transport in via proton symport Diclofenac Acyl Glucuronide, no gene assigned.
- Diclofenac [cytosol] => Diclofenac [extracellular space]. beta-glucuronidase reaction product export Diclofenac, no gene assigned.
- Di-N-Desethylamiodarone Glucuronide Conjugate (DDEA_Glc) [extracellular space] + proton [extracellular space] => Di-N-Desethylamiodarone Glucuronide Conjugate (DDEA_Glc) [cytosol] + proton [cytosol]. Glucuronate transport in via proton symport Di-N-Desethylamiodarone Glucuronide Conjugate (DDEA_Glc), no gene assigned.
- Di-N-Desethylamiodarone (DDEA) [cytosol] => Di-N-Desethylamiodarone (DDEA) [extracellular space]. beta-glucuronidase reaction product export Di-N-Desethylamiodarone (DDEA), no gene assigned.
- Desmethylastemozole Glucuronide [extracellular space] + proton [extracellular space] => Desmethylastemozole Glucuronide [cytosol] + proton [cytosol]. Glucuronate transport in via proton symport Desmethylastemozole Glucuronide, no gene assigned.
- Desmethylastemizole [cytosol] => Desmethylastemizole [extracellular space]. beta-glucuronidase reaction product export Desmethylastemizole, no gene assigned.
- ATP [cytosol] + Gemcitabine [extracellular space] + Water [cytosol] => ADP [cytosol] + Gemcitabine [cytosol] + proton [cytosol] + hydrogenphosphate [cytosol]. Gemcitabine (2,2-difluorodeoxycytidine) Purine nucleoside ABC transporter, encoded by 1105264.3.1981_23.peg or 1105264.3.1987_22.peg or 1105264.3.1988_23.peg or 1105264.3.1989_24.peg or 1105264.3.1990_25.peg.
- 2,2-Difluorodeoxyuridine [cytosol] => 2,2-Difluorodeoxyuridine [extracellular space]. 2,2-Difluorodeoxyuridine export, encoded by 1105264.3.1981_23.peg or 1105264.3.1987_22.peg or 1105264.3.1988_23.peg or 1105264.3.1989_24.peg or 1105264.3.1990_25.peg.
- Digoxin 16-Glucuronide [extracellular space] + proton [extracellular space] => Digoxin 16-Glucuronide [cytosol] + proton [cytosol]. Glucuronate transport in via proton symport Digoxin 16-Glucuronide, no gene assigned.
- Digoxin [cytosol] => Digoxin [extracellular space]. beta-glucuronidase reaction product export Digoxin, no gene assigned.
- Deleobuvir Glucuronide [extracellular space] + proton [extracellular space] => Deleobuvir Glucuronide [cytosol] + proton [cytosol]. Glucuronate transport in via proton symport Deleobuvir Glucuronide, no gene assigned.
- Deleobuvir [cytosol] => Deleobuvir [extracellular space]. beta-glucuronidase reaction product export Deleobuvir, no gene assigned.
- 5-O-Desmethyl Donepezil [cytosol] => 5-O-Desmethyl Donepezil [extracellular space]. beta-glucuronidase reaction product export 5-O-Desmethyl Donepezil, no gene assigned.
- 6-O-Desmethyldonepezil [cytosol] => 6-O-Desmethyldonepezil [extracellular space]. beta-glucuronidase reaction product export 6-O-Desmethyldonepezil, no gene assigned.
- Donepezil Metabolite M11 [extracellular space] + proton [extracellular space] => Donepezil Metabolite M11 [cytosol] + proton [cytosol]. Glucuronate transport in via proton symport Donepezil Metabolite M11, no gene assigned.
- Donepezil Metabolite M12 [extracellular space] + proton [extracellular space] => Donepezil Metabolite M12 [cytosol] + proton [cytosol]. Glucuronate transport in via proton symport Donepezil Metabolite M12, no gene assigned.
- Donepezil Metabolite M13 [extracellular space] + proton [extracellular space] => Donepezil Metabolite M13 [cytosol] + proton [cytosol]. Glucuronate transport in via proton symport Donepezil Metabolite M13, no gene assigned.
- Donepezil Metabolite M14 [extracellular space] + proton [extracellular space] => Donepezil Metabolite M14 [cytosol] + proton [cytosol]. Glucuronate transport in via proton symport Donepezil Metabolite M14, no gene assigned.
- Donepezil Metabolite M9 [cytosol] => Donepezil Metabolite M9 [extracellular space]. beta-glucuronidase reaction product export Donepezil Metabolite M9, no gene assigned.
- Etravarine Dihydroxylated Glucuronide [extracellular space] + proton [extracellular space] => Etravarine Dihydroxylated Glucuronide [cytosol] + proton [cytosol]. Glucuronate transport in via proton symport Etravarine Dihydroxylated Glucuronide, no gene assigned.
- Etravarine Dihydroxylated (M4, M5, M6) [cytosol] => Etravarine Dihydroxylated (M4, M5, M6) [extracellular space]. beta-glucuronidase reaction product export Etravarine Dihydroxylated (M4  M5  M6), no gene assigned.
- Dihydroxyvoriconazole Glucuronide [extracellular space] + proton [extracellular space] => Dihydroxyvoriconazole Glucuronide [cytosol] + proton [cytosol]. Glucuronate transport in via proton symport Dihydroxyvoriconazole Glucuronide, no gene assigned.
- Dihydroxyvoriconazole [cytosol] => Dihydroxyvoriconazole [extracellular space]. beta-glucuronidase reaction product export Dihydroxyvoriconazole, no gene assigned.
- ATP [cytosol] + 2-deoxy-D-ribose [extracellular space] + Water [cytosol] => ADP [cytosol] + 2-deoxy-D-ribose [cytosol] + proton [cytosol] + hydrogenphosphate [cytosol]. Deoxyribose transport via ABC system, encoded by SAG0072_RS113350 and SAG0072_RS113345 and SAG0072_RS113335 and SAG0072_RS113340.
- Dextrorphan O-Glucuronide [extracellular space] + proton [extracellular space] => Dextrorphan O-Glucuronide [cytosol] + proton [cytosol]. Glucuronate transport in via proton symport Dextrorphan O-Glucuronide, no gene assigned.
- Dextrorphan [cytosol] => Dextrorphan [extracellular space]. beta-glucuronidase reaction product export Dextrorphan, no gene assigned.
- proton [extracellular space] + D-lactate [extracellular space] <=> proton [cytosol] + D-lactate [cytosol]. D-Lactate Transport via Proton Symport, no gene assigned.
- Efavirenz Glucuronide [extracellular space] + proton [extracellular space] => Efavirenz Glucuronide [cytosol] + proton [cytosol]. Glucuronate transport in via proton symport Efavirenz Glucuronide, no gene assigned.
- Efavirenz [cytosol] => Efavirenz [extracellular space]. beta-glucuronidase reaction product export Efavirenz, no gene assigned.
- Eltrombopag Glucuronide (M2) [extracellular space] + proton [extracellular space] => Eltrombopag Glucuronide (M2) [cytosol] + proton [cytosol]. Glucuronate transport in via proton symport Eltrombopag Glucuronide (M2), no gene assigned.
- Eltrombopag M3 (Glucuronide Conjugate) [extracellular space] + proton [extracellular space] => Eltrombopag M3 (Glucuronide Conjugate) [cytosol] + proton [cytosol]. Glucuronate transport in via proton symport Eltrombopag M3 (Glucuronide Conjugate), no gene assigned.
- Eltrombopag M4 (Glucuronide Conjugate) [extracellular space] + proton [extracellular space] => Eltrombopag M4 (Glucuronide Conjugate) [cytosol] + proton [cytosol]. Glucuronate transport in via proton symport Eltrombopag M4 (Glucuronide Conjugate), no gene assigned.
- Eltrombopag [cytosol] => Eltrombopag [extracellular space]. beta-glucuronidase reaction product export Eltrombopag, no gene assigned.
- Estradiol c [cytosol] => Estradiol c [extracellular space]. beta-glucuronidase reaction product export estradiol, no gene assigned.
- Estriol c [cytosol] => Estriol c [extracellular space]. beta-glucuronidase reaction product export estriol, no gene assigned.
- Estrone cytosol [cytosol] => Estrone cytosol [extracellular space]. beta-glucuronidase reaction product export estrone, no gene assigned.
- Ethanol [extracellular space] + proton [extracellular space] <=> Ethanol [cytosol] + proton [cytosol]. ethanol reversible transport via proton symport, no gene assigned.
- Ezetimibe Glucuronide [extracellular space] + proton [extracellular space] => Ezetimibe Glucuronide [cytosol] + proton [cytosol]. Glucuronate transport in via proton symport Ezetimibe Glucuronide, no gene assigned.
- Ezetimibe [cytosol] => Ezetimibe [extracellular space]. beta-glucuronidase reaction product export Ezetimibe, no gene assigned.
- ATP [cytosol] + Fe2+ [extracellular space] + Water [cytosol] => ADP [cytosol] + Fe2+ [cytosol] + proton [cytosol] + hydrogenphosphate [cytosol]. iron (II) transport via ABC system, no gene assigned.
- ATP [cytosol] + Fe3+ [extracellular space] + Water [cytosol] => ADP [cytosol] + Fe3+ [cytosol] + proton [cytosol] + hydrogenphosphate [cytosol]. iron (III) transport via ABC system (EC 3.6.3.30), no gene assigned.
- ATP [cytosol] + Ferrichrome [extracellular space] + Water [cytosol] => ADP [cytosol] + Ferrichrome [cytosol] + proton [cytosol] + hydrogenphosphate [cytosol]. Ferrichrome transport via ABC module, encoded by (unknown gene and SAG0072_RS111210 and unknown genes and (SAG0072_RS111200 or SAG0072_RS117125)).
- ATP [cytosol] + 2 Citrate [extracellular space] + Fe3+ [extracellular space] + Water [cytosol] => ADP [cytosol] + 2 Citrate [cytosol] + Fe3+ [cytosol] + proton [cytosol] + hydrogenphosphate [cytosol]. iron (III) dicitrate transport via ABC system, encoded by SAG0072_RS111195.
- Formate [extracellular space] <=> Formate [cytosol]. formate transport via diffusion, no gene assigned.
- D-Fructose [extracellular space] + Phosphoenolpyruvate [cytosol] => D-Fructose 1-phosphate [cytosol] + Pyruvate [cytosol]. D-fructose transport via PEP:Pyr PTS, encoded by SAG0072_RS116875 and unknown gene and SAG0072_RS116875 and SAG0072_RS116875 and SAG0072_RS111940.
- fluvstatin-glucuronide [extracellular space] + proton [extracellular space] => fluvstatin-glucuronide [cytosol] + proton [cytosol]. Glucuronate transport in via proton symport fluvstatin-glucuronide, no gene assigned.
- des-isopropyl-dihydro-fluvastatin-tetranor-glucuronide [extracellular space] + proton [extracellular space] => des-isopropyl-dihydro-fluvastatin-tetranor-glucuronide [cytosol] + proton [cytosol]. Glucuronate transport in via proton symport des-isopropyl-dihydro-fluvastatin-tetranor-glucuronide, no gene assigned.
- des-isopropyl-dihydro-fluvastatin-tetranor [cytosol] => des-isopropyl-dihydro-fluvastatin-tetranor [extracellular space]. beta-glucuronidase reaction product export des-isopropyl-dihydro-fluvastatin-tetranor, no gene assigned.
- fluvastatin [cytosol] => fluvastatin [extracellular space]. beta-glucuronidase reaction product export fluvastatin, no gene assigned.
- galactitol [extracellular space] + Phosphoenolpyruvate [cytosol] => Galactitol 1-phosphate [cytosol] + Pyruvate [cytosol]. Galactitol transport via PEP:Pyr PTS, encoded by SAG0072_RS118260 and SAG0072_RS111940 and unknown genes.
- ATP [cytosol] + D-Galactose [extracellular space] + Water [cytosol] => ADP [cytosol] + D-Galactose [cytosol] + proton [cytosol] + hydrogenphosphate [cytosol]. D-galactose transport via ABC system (EC 3.6.3.17), no gene assigned.
- D-Glucosamine [extracellular space] + Phosphoenolpyruvate [cytosol] => D-Glucosamine 6-phosphate [cytosol] + Pyruvate [cytosol]. D-glucosamine transport via PEP:Pyr PTS, encoded by SAG0072_RS111940 and unknown gene.
- ATP [cytosol] + gamma-butyrobetaine [extracellular space] + Water [cytosol] => ADP [cytosol] + gamma-butyrobetaine [cytosol] + proton [cytosol] + hydrogenphosphate [cytosol]. gbbtn[c] ABC transport, encoded by SAG0072_RS118225 and SAG0072_RS118220 and SAG0072_RS118220.
- glucuronide-conjugate of 3-methoxy-acetaminophen [extracellular space] + proton [extracellular space] => glucuronide-conjugate of 3-methoxy-acetaminophen [cytosol] + proton [cytosol]. Glucuronate transport in via proton symport glucuronide-conjugate of 3-methoxy-acetaminophen, no gene assigned.
- D-glucuronate [extracellular space] + proton [extracellular space] <=> D-glucuronate [cytosol] + proton [cytosol]. glucuronate transport in via proton symport, no gene assigned.
- ATP [cytosol] + D-glucose [extracellular space] + Water [cytosol] => ADP [cytosol] + D-glucose [cytosol] + proton [cytosol] + hydrogenphosphate [cytosol]. D-glucose transport via ABC system (EC 3.6.3.17), encoded by SAG0072_RS118595.
- D-glucose [extracellular space] + Phosphoenolpyruvate [cytosol] => D-Glucose 6-phosphate [cytosol] + Pyruvate [cytosol]. D-glucose transport via PEP:Pyr PTS, encoded by unknown genes and SAG0072_RS111940 and unknown genes or (SAG0072_RS118755 and SAG0072_RS118755).
- ATP [cytosol] + L-glutamine [extracellular space] + Water [cytosol] => ADP [cytosol] + L-glutamine [cytosol] + proton [cytosol] + hydrogenphosphate [cytosol]. L-glutamine transport via ABC system (EC 3.6.3.21), encoded by 1105264.3.1498_24.peg.
- Galantamine Glucuronide [extracellular space] + proton [extracellular space] => Galantamine Glucuronide [cytosol] + proton [cytosol]. Glucuronate transport in via proton symport Galantamine Glucuronide, no gene assigned.
- Galantamine [cytosol] => Galantamine [extracellular space]. beta-glucuronidase reaction product export Galantamine, no gene assigned.
- L-glutamate [extracellular space] + proton [extracellular space] <=> L-glutamate [cytosol] + proton [cytosol]. L-glutamate transport via proton symport, reversible, no gene assigned.
- ATP [cytosol] + Glycyl-L-asparagine [extracellular space] + Water [cytosol] => ADP [cytosol] + Glycyl-L-asparagine [cytosol] + proton [cytosol] + hydrogenphosphate [cytosol]. Glycyl-L-asparagine transport via ABC system, encoded by SAG0072_RS113510 or (SAG0072_RS114030 or SAG0072_RS113500) or SAG0072_RS113505 or SAG0072_RS113490.
- ATP [cytosol] + Glycyl-L-aspartate [extracellular space] + Water [cytosol] => ADP [cytosol] + Glycyl-L-aspartate [cytosol] + proton [cytosol] + hydrogenphosphate [cytosol]. Glycyl-L-aspartate transport via ABC system, encoded by SAG0072_RS113510 or (SAG0072_RS114030 or SAG0072_RS113500) or SAG0072_RS113505 or SAG0072_RS113490.
- ATP [cytosol] + glycine betaine [extracellular space] + Water [cytosol] => ADP [cytosol] + glycine betaine [cytosol] + proton [cytosol] + hydrogenphosphate [cytosol]. Glycine betaine transport via ABC system, encoded by (SAG0072_RS118225 and SAG0072_RS118220 and SAG0072_RS118220) or SAG0072_RS120545 or SAG0072_RS0110725 or SAG0072_RS118225.
- Glycerol 3-phosphate [extracellular space] + proton [extracellular space] <=> Glycerol 3-phosphate [cytosol] + proton [cytosol]. glycerol-3-phosphate transport in via proton symport, encoded by WP_000914221.1 or SAG0072_RS117330.
- ATP [cytosol] + Gly-Cys [extracellular space] + Water [cytosol] => ADP [cytosol] + Gly-Cys [cytosol] + proton [cytosol] + hydrogenphosphate [cytosol]. Gly-Cys ABC transporter, encoded by SAG0072_RS113510 or (SAG0072_RS114030 or SAG0072_RS113500) or SAG0072_RS113505 or SAG0072_RS113490.
- Glycerol [cytosol] <=> Glycerol [extracellular space]. Glycerol Transport via Channel, encoded by SAG0072_RS114630 or SAG0072_RS112065.
- ATP [cytosol] + Glycyl-L-glutamine [extracellular space] + Water [cytosol] => ADP [cytosol] + Glycyl-L-glutamine [cytosol] + proton [cytosol] + hydrogenphosphate [cytosol]. Glycyl-L-glutamine transport via ABC system, encoded by SAG0072_RS113510 or (SAG0072_RS113500 or SAG0072_RS114030) or SAG0072_RS113505 or SAG0072_RS113490.
- ATP [cytosol] + Glycyl-L-glutamate [extracellular space] + Water [cytosol] => ADP [cytosol] + Glycyl-L-glutamate [cytosol] + proton [cytosol] + hydrogenphosphate [cytosol]. Glycyl-L-glutamate transport via ABC system, encoded by SAG0072_RS113510 or (SAG0072_RS114030 or SAG0072_RS113500) or SAG0072_RS113505 or SAG0072_RS113490.
- Glycylleucine [extracellular space] + proton [extracellular space] => Glycylleucine [cytosol] + proton [cytosol]. Transport of Glycylleucine by the Apical Pept1 Amino Acid Transporters, encoded by SAG0072_RS113510 or (SAG0072_RS113500 or SAG0072_RS114030) or SAG0072_RS113505 or SAG0072_RS113490.
- ATP [cytosol] + Glycyl-L-methionine [extracellular space] + Water [cytosol] => ADP [cytosol] + Glycyl-L-methionine [cytosol] + proton [cytosol] + hydrogenphosphate [cytosol]. Glycyl-L-methionine transport via ABC system, encoded by SAG0072_RS113510 or (SAG0072_RS113500 or SAG0072_RS114030) or SAG0072_RS113505 or SAG0072_RS113490.
- ATP [cytosol] + Glycylphenylalanine [extracellular space] + Water [cytosol] => ADP [cytosol] + Glycylphenylalanine [cytosol] + proton [cytosol] + hydrogenphosphate [cytosol]. Glycyl-L-phenylalanine transport via ABC system, encoded by SAG0072_RS113510 or (SAG0072_RS113500 or SAG0072_RS114030) or SAG0072_RS113505 or SAG0072_RS113490.
- ATP [cytosol] + Glycylproline [extracellular space] + Water [cytosol] => ADP [cytosol] + Glycylproline [cytosol] + proton [cytosol] + hydrogenphosphate [cytosol]. Glycyl-L-proline transport via ABC system, encoded by SAG0072_RS113510 or (SAG0072_RS114030 or SAG0072_RS113500) or SAG0072_RS113505 or SAG0072_RS113490.
- ATP [cytosol] + Glycyl-L-tyrosine [extracellular space] + Water [cytosol] => ADP [cytosol] + Glycyl-L-tyrosine [cytosol] + proton [cytosol] + hydrogenphosphate [cytosol]. Glycyl-L-tyrosine transport via ABC system, encoded by SAG0072_RS113510 or (SAG0072_RS113500 or SAG0072_RS114030) or SAG0072_RS113505 or SAG0072_RS113490.
- Gemfibrozil 1-O-Beta-Glucuronide [extracellular space] + proton [extracellular space] => Gemfibrozil 1-O-Beta-Glucuronide [cytosol] + proton [cytosol]. Glucuronate transport in via proton symport Gemfibrozil 1-O-Beta-Glucuronide, no gene assigned.
- M3 Glucuronide [extracellular space] + proton [extracellular space] => M3 Glucuronide [cytosol] + proton [cytosol]. Glucuronate transport in via proton symport M3 Glucuronide, no gene assigned.
- Gemfibrozil M3 (Benzoic Acid Metabolite) [cytosol] => Gemfibrozil M3 (Benzoic Acid Metabolite) [extracellular space]. beta-glucuronidase reaction product export Gemfibrozil M3 (Benzoic Acid Metabolite), no gene assigned.
- M2 Glucuronide [extracellular space] + proton [extracellular space] => M2 Glucuronide [cytosol] + proton [cytosol]. Glucuronate transport in via proton symport M2 Glucuronide, no gene assigned.
- Gemfibrozil M2 (Benzyl Alcohol Metabolite) [cytosol] => Gemfibrozil M2 (Benzyl Alcohol Metabolite) [extracellular space]. beta-glucuronidase reaction product export Gemfibrozil M2 (Benzyl Alcohol Metabolite), no gene assigned.
- M1 Glucuronide [extracellular space] + proton [extracellular space] => M1 Glucuronide [cytosol] + proton [cytosol]. Glucuronate transport in via proton symport M1 Glucuronide, no gene assigned.
- Gemfibrozil M1 (4-Ring Hydroxylated Metabolite) [cytosol] => Gemfibrozil M1 (4-Ring Hydroxylated Metabolite) [extracellular space]. beta-glucuronidase reaction product export Gemfibrozil M1 (4-Ring Hydroxylated Metabolite), no gene assigned.
- Gemfibrozil [cytosol] => Gemfibrozil [extracellular space]. beta-glucuronidase reaction product export Gemfibrozil, no gene assigned.
- glucuronide-thiomethyl-acetaminophen conjugate [extracellular space] + proton [extracellular space] => glucuronide-thiomethyl-acetaminophen conjugate [cytosol] + proton [cytosol]. Glucuronate transport in via proton symport glucuronide-thiomethyl-acetaminophen conjugate, no gene assigned.
- Water [extracellular space] <=> Water [cytosol]. H2O Transport via Diffusion, no gene assigned.
- ATP [cytosol] + Water [cytosol] + Protoheme [extracellular space] => ADP [cytosol] + proton [cytosol] + Protoheme [cytosol] + hydrogenphosphate [cytosol]. Heme transport via ABC system (EC 3.6.3.41), no gene assigned.
- L-histidine [cytosol] <=> L-histidine [extracellular space]. Transport of L-Histidine by Y+ Transporter, encoded by 1105264.3.1485_16.peg.
- 4-Amino-5-hydroxymethyl-2-methylpyrimidine [extracellular space] + ATP [cytosol] + Water [cytosol] => 4-Amino-5-hydroxymethyl-2-methylpyrimidine [cytosol] + ADP [cytosol] + proton [cytosol] + hydrogenphosphate [cytosol]. Hydroxymethylpyrimidine transport via ABC, encoded by 1105264.3.1896_26.peg or 1105264.3.1897_29.peg or 1105264.3.1898_28.peg.
- proton [extracellular space] + Hesperetin 3,7-Diglucuronide [extracellular space] => proton [cytosol] + Hesperetin 3,7-Diglucuronide [cytosol]. Glucuronate transport in via proton symport Hesperetin 3 7-Diglucuronide, no gene assigned.
- proton [extracellular space] + Hesperetin 3-O-Glucuronide 7-Sulfate [extracellular space] => proton [cytosol] + Hesperetin 3-O-Glucuronide 7-Sulfate [cytosol]. Glucuronate transport in via proton symport Hesperetin 3-O-Glucuronide 7-Sulfate, no gene assigned.
- Hesperetin 3-O-Sulfate [cytosol] => Hesperetin 3-O-Sulfate [extracellular space]. beta-glucuronidase reaction product export Hesperetin 3-O-Sulfate, no gene assigned.
- proton [extracellular space] + Hesperetin 7-O-Glucuronide 3-Sulfate [extracellular space] => proton [cytosol] + Hesperetin 7-O-Glucuronide 3-Sulfate [cytosol]. Glucuronate transport in via proton symport Hesperetin 7-O-Glucuronide 3-Sulfate, no gene assigned.
- Hesperetin 7-O-Sulfate [cytosol] => Hesperetin 7-O-Sulfate [extracellular space]. beta-glucuronidase reaction product export Hesperetin 7-O-Sulfate, no gene assigned.
- Hesperetin [cytosol] => Hesperetin [extracellular space]. beta-glucuronidase reaction product export Hesperetin, no gene assigned.
- proton [extracellular space] + ibuprofen acyl glucuronide [extracellular space] => proton [cytosol] + ibuprofen acyl glucuronide [cytosol]. Glucuronate transport in via proton symport ibuprofen acyl glucuronide, no gene assigned.
- ibuprofen-S [cytosol] => ibuprofen-S [extracellular space]. beta-glucuronidase reaction product export ibuprofen-S, no gene assigned.
- ATP [cytosol] + Water [cytosol] + L-isoleucine [extracellular space] => ADP [cytosol] + proton [cytosol] + L-isoleucine [cytosol] + hydrogenphosphate [cytosol]. L-isoleucine transport via ABC system, encoded by 1105264.3.1398_22.peg or 1105264.3.1399_23.peg or 1105264.3.1400_26.peg or 1105264.3.1401_25.peg or 1105264.3.1402_24.peg.
- L-isoleucine [extracellular space] <=> L-isoleucine [cytosol]. Transport of L-Isoleucine  via Diffusion, encoded by 1105264.3.1547_29.peg.
- proton [extracellular space] + L-isoleucine [extracellular space] => proton [cytosol] + L-isoleucine [cytosol]. L isoleucine transport in via proton symport, encoded by SAG0072_RS114560 or SAG0072_RS114195.
- L-isoleucine [extracellular space] + Sodium [extracellular space] => L-isoleucine [cytosol] + Sodium [cytosol]. Transport of L-Isoleucine  via Sodium Symport, encoded by 1105264.3.1347_27.peg.
- proton [extracellular space] + Indomethacin Glucuronide [extracellular space] => proton [cytosol] + Indomethacin Glucuronide [cytosol]. Glucuronate transport in via proton symport Indomethacin Glucuronide, no gene assigned.
- Indomethacin [cytosol] => Indomethacin [extracellular space]. beta-glucuronidase reaction product export Indomethacin, no gene assigned.
- proton [extracellular space] + Indanyl Glucuronide M1 [extracellular space] => proton [cytosol] + Indanyl Glucuronide M1 [cytosol]. Glucuronate transport in via proton symport Indanyl Glucuronide M1, no gene assigned.
- Indinavir [cytosol] => Indinavir [extracellular space]. beta-glucuronidase reaction product export Indinavir, no gene assigned.
- proton [extracellular space] + Isosorbide 5-Mononitrate 2-Beta-D-Glucuronide [extracellular space] => proton [cytosol] + Isosorbide 5-Mononitrate 2-Beta-D-Glucuronide [cytosol]. Glucuronate transport in via proton symport Isosorbide 5-Mononitrate 2-Beta-D-Glucuronide, no gene assigned.
- Isosorbide 5-Mononitrate [cytosol] => Isosorbide 5-Mononitrate [extracellular space]. beta-glucuronidase reaction product export Isosorbide 5-Mononitrate, no gene assigned.
- proton [extracellular space] + Ketoprofen Glucuronide [extracellular space] => proton [cytosol] + Ketoprofen Glucuronide [cytosol]. Glucuronate transport in via proton symport Ketoprofen Glucuronide, no gene assigned.
- Ketoprofen (2-(3-Benzoylphenyl)Propionic Acid) [cytosol] => Ketoprofen (2-(3-Benzoylphenyl)Propionic Acid) [extracellular space]. beta-glucuronidase reaction product export Ketoprofen (2-(3-Benzoylphenyl)Propionic Acid), no gene assigned.
- Lactose [extracellular space] + Phosphoenolpyruvate [cytosol] => Lactose 6-phosphate [cytosol] + Pyruvate [cytosol]. Lactose transport via PEP:Pyr PTS (EC 2.8.3.1), encoded by SAG0072_RS116465 or SAG0072_RS116470 or SAG0072_RS116465.
- ATP [cytosol] + Water [cytosol] + L-leucine [extracellular space] => ADP [cytosol] + proton [cytosol] + L-leucine [cytosol] + hydrogenphosphate [cytosol]. L-leucine transport via ABC system, encoded by 1105264.3.1398_22.peg or 1105264.3.1399_23.peg or 1105264.3.1400_26.peg or 1105264.3.1401_25.peg or 1105264.3.1402_24.peg.
- proton [extracellular space] + L-leucine [extracellular space] <=> proton [cytosol] + L-leucine [cytosol]. L-leucine reversible transport via proton symport, encoded by SAG0072_RS114560 or SAG0072_RS114195.
- L-leucine [extracellular space] + Sodium [extracellular space] => L-leucine [cytosol] + Sodium [cytosol]. Transport of L-Leucine via Sodium Symport, encoded by 1105264.3.1347_27.peg.
- Losartan-E3174/ losartan-M6 [cytosol] => Losartan-E3174/ losartan-M6 [extracellular space]. beta-glucuronidase reaction product export Losartan-E3174/ losartan-M6, no gene assigned.
- proton [extracellular space] + Losartan-N1-glucuronide [extracellular space] => proton [cytosol] + Losartan-N1-glucuronide [cytosol]. Glucuronate transport in via proton symport Losartan-N1-glucuronide, no gene assigned.
- proton [extracellular space] + Losartan-M4 (glucuronide derivative) [extracellular space] => proton [cytosol] + Losartan-M4 (glucuronide derivative) [cytosol]. Glucuronate transport in via proton symport Losartan-M4 (glucuronide derivative), no gene assigned.
- proton [extracellular space] + Losartan-N2-glucuronide / Losartan-M7 [extracellular space] => proton [cytosol] + Losartan-N2-glucuronide / Losartan-M7 [cytosol]. Glucuronate transport in via proton symport Losartan-N2-glucuronide / Losartan-M7, no gene assigned.
- Losartan [cytosol] => Losartan [extracellular space]. beta-glucuronidase reaction product export Losartan, no gene assigned.
- proton [extracellular space] + L-lysine [extracellular space] <=> proton [cytosol] + L-lysine [cytosol]. L-lysine reversible transport via proton symport, encoded by 1105264.3.1581_25.peg.
- proton [extracellular space] + L-lactate [extracellular space] <=> proton [cytosol] + L-lactate [cytosol]. L-Lactate Reversible Transport via Proton Symport, no gene assigned.
- ATP [cytosol] + Water [cytosol] + Maltohexaose [extracellular space] => ADP [cytosol] + proton [cytosol] + Maltohexaose [cytosol] + hydrogenphosphate [cytosol]. maltohexaose transport via ABC system, encoded by SAG0072_RS117355 or SAG0072_RS117360 or SAG0072_RS117350.
- ATP [cytosol] + Water [cytosol] + maltotriose [extracellular space] => ADP [cytosol] + proton [cytosol] + maltotriose [cytosol] + hydrogenphosphate [cytosol]. Maltotriose transport via ABC system (EC 3.6.3), encoded by SAG0072_RS117350 and SAG0072_RS117360 and unknown gene and SAG0072_RS117355.
- ATP [cytosol] + Water [cytosol] + Maltose [extracellular space] => ADP [cytosol] + proton [cytosol] + Maltose [cytosol] + hydrogenphosphate [cytosol]. maltose transport via ABC system (EC 3.6.3.19), encoded by SAG0072_RS118595 or (SAG0072_RS117355 and SAG0072_RS117350 and SAG0072_RS117360).
- Maltose [extracellular space] + Phosphoenolpyruvate [cytosol] => Maltose 6-phosphate [cytosol] + Pyruvate [cytosol]. maltose transport via PEP:Pyr PTS, encoded by unknown gene and SAG0072_RS111940 and SAG0072_RS118755 and SAG0072_RS118755.
- D-Mannose [extracellular space] + Phosphoenolpyruvate [cytosol] => D-Mannose 6-phosphate [cytosol] + Pyruvate [cytosol]. D-mannose transport via PEP:Pyr PTS, encoded by (SAG0072_RS118975 or SAG0072_RS118705) or (SAG0072_RS118985 and SAG0072_RS118980 and SAG0072_RS111940 and SAG0072_RS118985 and unknown gene).
- proton [extracellular space] + Midazolam-Glucuronide [extracellular space] => proton [cytosol] + Midazolam-Glucuronide [cytosol]. Glucuronate transport in via proton symport Midazolam-glucuronide, no gene assigned.
- proton [extracellular space] + Midazolam Glucuronide [extracellular space] => proton [cytosol] + Midazolam Glucuronide [cytosol]. Glucuronate transport in via proton symport Midazolam Glucuronide, no gene assigned.
- Midazolam [cytosol] => Midazolam [extracellular space]. beta-glucuronidase reaction product export Midazolam, no gene assigned.
- ATP [cytosol] + Water [cytosol] + L-methionyl-L-alanine [extracellular space] => ADP [cytosol] + proton [cytosol] + L-methionyl-L-alanine [cytosol] + hydrogenphosphate [cytosol]. L-methionyl-L-alanine transport via ABC system, encoded by SAG0072_RS113510 or (SAG0072_RS114030 or SAG0072_RS113500) or SAG0072_RS113505 or SAG0072_RS113490.
- ATP [cytosol] + Water [cytosol] + D-Methionine [extracellular space] => ADP [cytosol] + proton [cytosol] + D-Methionine [cytosol] + hydrogenphosphate [cytosol]. D-methionine transport via ABC system, encoded by (SAG0072_RS112960 or SAG0072_RS114570) and unknown gene and (SAG0072_RS112965 or SAG0072_RS114585 or SAG0072_RS111375).
- ATP [cytosol] + Water [cytosol] + L-Methionine Sulfoxide [extracellular space] => ADP [cytosol] + proton [cytosol] + L-Methionine Sulfoxide [cytosol] + hydrogenphosphate [cytosol]. L-methionine S-oxide transport via ABC system, encoded by (SAG0072_RS114570 or SAG0072_RS112960) and unknown gene and (SAG0072_RS112965 or SAG0072_RS114585 or SAG0072_RS111375).
- ATP [cytosol] + Water [cytosol] + L-methionine-R-sulfoxide [extracellular space] => ADP [cytosol] + proton [cytosol] + L-methionine-R-sulfoxide [cytosol] + hydrogenphosphate [cytosol]. L-methionine R-oxide transport via ABC system, encoded by (SAG0072_RS112965 or SAG0072_RS114585 or SAG0072_RS111375) and unknown gene and (SAG0072_RS114570 or SAG0072_RS112960).
- ATP [cytosol] + Water [cytosol] + L-methionine [extracellular space] => ADP [cytosol] + proton [cytosol] + L-methionine [cytosol] + hydrogenphosphate [cytosol]. L-methionine transport via ABC system, encoded by 1105264.3.1344_23.peg or 1105264.3.1349_26.peg or 1105264.3.1350_27.peg or 1105264.3.1351_28.peg or 1105264.3.161_23.peg or 1105264.3.1854_23.peg or 1105264.3.2002_25.peg.
- proton [extracellular space] + Misonidazole Glucuronide [extracellular space] => proton [cytosol] + Misonidazole Glucuronide [cytosol]. Glucuronate transport in via proton symport Misonidazole Glucuronide, no gene assigned.
- Misonidazole [cytosol] => Misonidazole [extracellular space]. beta-glucuronidase reaction product export Misonidazole, no gene assigned.
- Menaquinone 7 [extracellular space] => Menaquinone 7 [cytosol]. Menaquinone secretion (menaquinone 7), no gene assigned.
- D-Mannitol [extracellular space] + Phosphoenolpyruvate [cytosol] => D-Mannitol 1-phosphate [cytosol] + Pyruvate [cytosol]. mannitol transport via PEP:Pyr PTS, encoded by unknown genes and SAG0072_RS111940.
- ATP [cytosol] + Water [cytosol] + Mn2+ [extracellular space] => ADP [cytosol] + proton [cytosol] + Mn2+ [cytosol] + hydrogenphosphate [cytosol]. manganese transport via ABC system (EC 3.6.3.35), encoded by SAG0072_RS114090 and SAG0072_RS114100 and unknown gene and SAG0072_RS114095.
- proton [extracellular space] + Mn2+ [extracellular space] => proton [cytosol] + Mn2+ [cytosol]. manganese transport in via proton symport, encoded by SAG0072_RS112815.
- proton [extracellular space] + Morphine 3-Glucuronide [extracellular space] => proton [cytosol] + Morphine 3-Glucuronide [cytosol]. Glucuronate transport in via proton symport Morphine 3-Glucuronide, no gene assigned.
- proton [extracellular space] + Morphine 6-Glucuronide [extracellular space] => proton [cytosol] + Morphine 6-Glucuronide [cytosol]. Glucuronate transport in via proton symport Morphine 6-Glucuronide, no gene assigned.
- Morphine [cytosol] => Morphine [extracellular space]. beta-glucuronidase reaction product export Morphine, no gene assigned.
- proton [extracellular space] + Metronidazole Beta-D-Glucuronide [extracellular space] => proton [cytosol] + Metronidazole Beta-D-Glucuronide [cytosol]. Glucuronate transport in via proton symport Metronidazole Beta-D-Glucuronide, no gene assigned.
- Metronidazole [cytosol] => Metronidazole [extracellular space]. beta-glucuronidase reaction product export Metronidazole, no gene assigned.
- ATP [cytosol] + Water [cytosol] + Nicotinate [extracellular space] => ADP [cytosol] + proton [cytosol] + Nicotinate [cytosol] + hydrogenphosphate [cytosol]. Nicotinic acid transport in via ABC transporter, encoded by 1105264.3.1379.peg.
- proton [extracellular space] + Sodium [cytosol] <=> proton [cytosol] + Sodium [extracellular space]. Sodium Proton Antiporter (H:Na Is 1:1), encoded by (SAG0072_RS118415 or SAG0072_RS111400) or ((SAG0072_RS118415 or SAG0072_RS111400) and unknown gene).
- Ammonium [extracellular space] <=> Ammonium [cytosol]. Transport of Ammonium ion (EC 3.2.1.18), no gene assigned.
- proton [extracellular space] + Nisoldipine (M5) Glucuronide [extracellular space] => proton [cytosol] + Nisoldipine (M5) Glucuronide [cytosol]. Glucuronate transport in via proton symport Nisoldipine (M5) Glucuronide, no gene assigned.
- Nisoldipine (M5) [cytosol] => Nisoldipine (M5) [extracellular space]. beta-glucuronidase reaction product export Nisoldipine (M5), no gene assigned.
- proton [extracellular space] + Norverapamil Glucuronide [extracellular space] => proton [cytosol] + Norverapamil Glucuronide [cytosol]. Glucuronate transport in via proton symport Norverapamil Glucuronide, no gene assigned.
- Norverapamil [cytosol] => Norverapamil [extracellular space]. beta-glucuronidase reaction product export Norverapamil, no gene assigned.

Subsystem: Transport, extracellular